Prokaryote_Universal (emmamglass/reconstructor): fatty acid biosynthesis (plant mitochondria)
Organism: an organism or community that the file does not name
4 reactions.
The model file names no subsystems; reactions are grouped by the subsystem or pathway that their identifiers have in BiGG, VMH, KEGG or MetaCyc, so a group may be only a fragment of its pathway.

1. RXN-12359, EC 6.2.1.-
   ATP + CoA + Malonate => PPi + AMP + H+ + Malonyl-CoA  (cytosol)

2. RXN-12360, EC 6.2.1.-
   ATP + Malonate + ACP <=> PPi + AMP + Malonyl-acyl-carrierprotein-  (cytosol)

3. RXN-12361, EC 2.3.1.-
   2 Malonyl-acyl-carrierprotein- <=> 2 CO2 + Acetoacetyl-ACP + ACP  (cytosol)

4. RXN-12361, EC 2.3.1.-
   2 Malonyl-acyl-carrierprotein- <=> 2 CO2 + Acetoacetyl-ACP + ACP  (cytosol)